Pathway: Sulfur cycle - Natronorubrum bangense
KEGG pathway nbg01320
Organism: Natronorubrum bangense (Prokaryotes > Archaea > Methanobacteriota > Natronorubrum)
The steps and any description are KEGG's general ones. This genome's genes are matched to them by orthology.
Class: Pathway map

Sulfur is one of the six most common chemical elements CHNOPS that constitute living organisms. This map shows a biogeochemical cycle of sulfur compounds and how different microorganisms are responsible for chemical transformations under different environments including atmospheric, hydrospheric and lithospheric environments. Details of chemical reactions and responsible enzymes are shown in map00920 for Sulfur metabolism. Here chemical transformations are represented by KEGG modules, including sulfur reduction from elemental sulfur to hydrogen sulfide by sulfur-reducing bacteria and archaea, sulfide oxidation from hydrogen sulfide to elemental sulfur by sulfur-oxidizing phototrophs, sulfur oxidataion from thiosulfate to sulfate by sulfur-oxidizing chemotrophs, dissimilatory sulfate reduction by sulfate-reducing bacteria and archaea, and assimilatory sulfate reduction by both prokaryotes and eukaryotes excluding animals.

Reactions
3'-Phosphoadenylyl sulfate => Sulfite. Thioredoxin + 3'-Phosphoadenylyl sulfate <=> Thioredoxin disulfide + Sulfite + Adenosine 3',5'-bisphosphate (R02021, EC 1.8.4.8). Catalysed by phosphoadenosine phosphosulfate reductase: DV706_13665.
Hydrogen sulfide => L-Cysteine. O-Acetyl-L-serine + Hydrogen sulfide <=> L-Cysteine + Acetate (R00897, EC 2.5.1.47). Catalysed by cysteine synthase: DV706_13425.
Links Hydrogen sulfide and Sulfur. Hydrogen sulfide + NAD+ <=> Sulfur + NADH + H+ (R10419, EC 1.8.1.18). Catalysed by CoA-dependent NAD(P)H sulfur oxidoreductase: DV706_01875.
Links Hydrogen sulfide and Sulfur. Hydrogen sulfide + NADP+ <=> Sulfur + NADPH + H+ (R10438, EC 1.8.1.18). Catalysed by CoA-dependent NAD(P)H sulfur oxidoreductase: DV706_01875.

Modules complete in this genome
Cysteine biosynthesis, serine => cysteine (M00021)
Sulfur reduction, sulfur => sulfide (M00986)
